Cardiolipin Biosynthesis CL(20:4(5Z,8Z,11Z,14Z)/16:0/20:4(5Z,8Z,11Z,14Z)/22:5(7Z,10Z,13Z,16Z,19Z)) (SMP0079782, PW080798)

Organism: Bos taurus
Category: Metabolic

Steps:
1. NADH + Dihydroxyacetone phosphate + Hydrogen Ion => NAD + Glycerol 3-phosphate; enzyme: Glycerol-3-phosphate dehydrogenase [NAD(+)], cytoplasmic (GPD1)
2. Arachidonyl-CoA + Glycerol 3-phosphate => Coenzyme A + LPA(20:4(5Z,8Z,11Z,14Z)/0:0); enzyme: Dihydroxyacetone phosphate acyltransferase (GNPAT)
3. LPA(20:4(5Z,8Z,11Z,14Z)/0:0) + Palmityl-CoA => Coenzyme A + PA(20:4(5Z,8Z,11Z,14Z)/16:0); enzyme: 1-acyl-sn-glycerol-3-phosphate acyltransferase delta (AGPAT4)
4. Transport: PA(20:4(5Z,8Z,11Z,14Z)/16:0) [Mitochondrial Outer Membrane] => PA(20:4(5Z,8Z,11Z,14Z)/16:0) [Mitochondrial Inner Membrane]
5. Cytidine triphosphate + PA(20:4(5Z,8Z,11Z,14Z)/16:0) => Pyrophosphate + CDP-DG(20:4(5Z,8Z,11Z,14Z)/16:0); enzyme: Phosphatidate cytidylyltransferase 2 (CDS2); EC 2.7.7.41
6. Glycerol 3-phosphate + CDP-DG(20:4(5Z,8Z,11Z,14Z)/16:0) => Cytidine monophosphate + PGP(20:4(5Z,8Z,11Z,14Z)/16:0); enzyme: CDP-diacylglycerol--glycerol-3-phosphate 3-phosphatidyltransferase, mitochondrial (PGS1); EC 2.7.8.5
7. Water + PGP(20:4(5Z,8Z,11Z,14Z)/16:0) => PG(20:4(5Z,8Z,11Z,14Z)/16:0) + Phosphate; enzyme: Protein tyrosine phosphatase, mitochondrial 1 (PTPMT1)
8. CDP-DG(20:4(5Z,8Z,11Z,14Z)/22:5(7Z,10Z,13Z,16Z,19Z)) + PG(20:4(5Z,8Z,11Z,14Z)/16:0) => Cytidine monophosphate + CL(20:4(5Z,8Z,11Z,14Z)/16:0/20:4(5Z,8Z,11Z,14Z)/22:5(7Z,10Z,13Z,16Z,19Z)); enzyme: CRLS1 protein (CRLS1)

Linked pathways:
Glycolysis via Dihydroxyacetone phosphate

Proteins:
Glycerol-3-phosphate dehydrogenase [NAD(+)], cytoplasmic (GPD1, Q5EA88); Phosphatidate cytidylyltransferase 2 (CDS2, A0JNC1); Dihydroxyacetone phosphate acyltransferase (GNPAT, A4IF87); CDP-diacylglycerol--glycerol-3-phosphate 3-phosphatidyltransferase, mitochondrial (PGS1, Q2KJ28); CRLS1 protein (CRLS1, A5PJS7); Protein tyrosine phosphatase, mitochondrial 1 (PTPMT1, Q2NKZ7); 1-acyl-sn-glycerol-3-phosphate acyltransferase delta (AGPAT4, Q5E9R2)

Metabolites:
Arachidonyl-CoA; CDP-DG(20:4(5Z,8Z,11Z,14Z)/16:0); CDP-DG(20:4(5Z,8Z,11Z,14Z)/22:5(7Z,10Z,13Z,16Z,19Z)); CL(20:4(5Z,8Z,11Z,14Z)/16:0/20:4(5Z,8Z,11Z,14Z)/22:5(7Z,10Z,13Z,16Z,19Z)); Coenzyme A; Cytidine monophosphate; Cytidine triphosphate; Dihydroxyacetone phosphate; Glycerol 3-phosphate; Hydrogen Ion; LPA(20:4(5Z,8Z,11Z,14Z)/0:0); NAD; NADH; PA(20:4(5Z,8Z,11Z,14Z)/16:0); PG(20:4(5Z,8Z,11Z,14Z)/16:0); PGP(20:4(5Z,8Z,11Z,14Z)/16:0); Palmityl-CoA; Phosphate; Pyrophosphate; Water

Description:
Cardiolipin (CL) is an important component of the inner mitochondrial membrane where it constitutes about 20% of the total lipid composition. It is essential for the optimal function of numerous enzymes that are involved in mitochondrial energy metabolism. (Wikipedia) Cardiolipin biosynthesis occurs mainly in the mitochondria, but there also exists an alternative synthesis route for CDP-diacylglycerol that takes place in the endoplasmic reticulum. This second route may supplement this pathway. All membrane-localized enzymes are coloured dark green in the image. First, dihydroxyacetone phosphate (or glycerone phosphate) from glycolysis is used by the cytosolic enzyme glycerol-3-phosphate dehydrogenase [NAD(+)] to synthesize sn-glycerol 3-phosphate. Second, the mitochondrial outer membrane enzyme glycerol-3-phosphate acyltransferase esterifies an acyl-group to the sn-1 position of sn-glycerol 3-phosphate to form 1-acyl-sn-glycerol 3-phosphate (lysophosphatidic acid or LPA). Third, the enzyme 1-acyl-sn-glycerol-3-phosphate acyltransferase converts LPA into phosphatidic acid (PA or 1,2-diacyl-sn-glycerol 3-phosphate) by esterifying an acyl-group to the sn-2 position of the glycerol backbone. PA is then transferred to the inner mitochondrial membrane to continue cardiolipin synthesis. Fourth, magnesium-dependent phosphatidate cytidylyltransferase catalyzes the conversion of PA into CDP-diacylglycerol. Fifth, CDP-diacylglycerol--glycerol-3-phosphate 3-phosphatidyltransferase synthesizes phosphatidylglycerophosphate (PGP). Sixth, phosphatidylglycerophosphatase and protein-tyrosine phosphatase dephosphorylates PGP to form phosphatidylglycerol (PG). Last, cardiolipin synthase catalyzes the synthesis of cardiolipin by transferring a phosphatidyl group from a second CDP-diacylglycerol to PG. It requires a divalent metal cation cofactor.